One subsystem of 39778.224 (emmamglass/Bacterial_Pathogens_GENRE_Database), a genome-scale metabolic model of Veillonella dispar: 11 reactions and 16 genes.
The model file names no subsystems; reactions are grouped by the subsystem or pathway that their identifiers have in BiGG, VMH, KEGG or MetaCyc, so a group may be only a fragment of its pathway.
The model names genes by KEGG entries, such as tro:trd_1071. These are probably homologs, not this organism's own genes.

- N-Succinyl-L-2,6-diaminopimelate + H2O ⇌ Succinate + LL-2,6-Diaminopimelate in the cytosol. N-Succinyl-LL-2,6-diaminoheptanedioate amidohydrolase (EC 3.5.1.18), encoded by tro:trd_1071.
- LL-2,6-Diaminopimelate + 2-Oxoglutarate → tetrahydrodipicolinate + H2O + L-Glutamate + H+ in the cytosol. Ll-Dap Aminotransferase (EC 2.6.1.83), encoded by vdn:NCTC11831_00316.
- 2-Oxoglutarate + N-Succinyl-L-2,6-diaminopimelate ⇌ N-Succinyl-L-2-amino-6-oxopimelate + L-Glutamate in the cytosol. N-Succinyl-L-2,6-Diaminoheptanedioate:2-Oxoglutarate Amino-Transferase (EC 2.6.1.17), encoded by vdn:NCTC11831_00517.
- L-2-Aminoadipate + 2-Oxoglutarate ⇌ 2-Oxoadipate + L-Glutamate in the cytosol. 2-Aminoadipic Aminotransferase (EC 2.6.1.39), encoded by vdn:NCTC11831_01200.
- NAD + tetrahydrodipicolinate ⇌ Dihydrodipicolinate + NADH + H+ in the cytosol. (S)-2,3,4,5-tetrahydropyridine-2,6-dicarboxylate:NAD(P)+ oxidoreductase (EC 1.3.1.26), encoded by vdn:NCTC11831_01017.
- NADP + tetrahydrodipicolinate ⇌ NADPH + H+ + Dihydrodipicolinate in the cytosol. (S)-2,3,4,5-tetrahydropyridine-2,6-dicarboxylate:NAD(P)+ oxidoreductase (EC 1.3.1.26), encoded by vdn:NCTC11831_01017.
- LL-2,6-Diaminopimelate ⇌ meso-2,6-Diaminopimelate in the cytosol. DAPE (EC 5.1.1.7), encoded by vdn:NCTC11831_01711.
- meso-2,6-Diaminopimelate + H+ → L-Lysine + CO2 in the cytosol. DAP-decarboxylase (EC 4.1.1.20), encoded by cola:DBO93_17835 or vdn:NCTC11831_00864 or caer:CSV91_01285.
- UDP-N-acetylmuramoyl-L-alanyl-D-glutamate + ATP + meso-2,6-Diaminopimelate → UDP-N-acetylmuramoyl-L-alanyl-D-gamma-glutamyl-meso-2-6-diaminopimelate + ADP + Phosphate + H+ in the cytosol. Udp-N-Acetylmuramoyl-L-Alanyl-D-Glutamate:(L)-Meso-2,6-Diaminoheptanedioate Gamma-Ligase (Adp-Forming) (EC 6.3.2.13), encoded by vdn:NCTC11831_00776.
- Ala-Ala + ATP + UDP-N-acetylmuramoyl-L-alanyl-D-gamma-glutamyl-meso-2-6-diaminopimelate ⇌ UDP-N-acetylmuramoyl-L-alanyl-D-glutamyl-6-carboxy-L-lysyl-D-alanyl- D-alanine + ADP + Phosphate + H+ in the cytosol. UDP-N-acetylmuramoyl-L-alanyl-D-glutamyl-meso-2,6-diaminopimeloyl-D-alanyl-D-alanine synthetase (EC 6.3.2.10, 6.3.2.15), encoded by dsf:UWK_01734 or vdn:NCTC11831_00777 or hmo:HM1_1592 or net:Neut_0908 or halk:CUU95_12670.
- H2O + NADP + meso-2,6-Diaminopimelate ⇌ L-2-Amino-6-oxopimelate + NADPH + NH3 + H+ in the cytosol. meso-2,6-diaminoheptanedioate:NADP+ oxidoreductase (deaminating) (EC 1.4.1.16), encoded by vdn:NCTC11831_00315.

Subsystem: Lysine biosynthesis